Terpenoid backbone biosynthesis - Streptomyces lydicus 103
KEGG pathway slc00900
Organism: Streptomyces lydicus 103 (Prokaryotes > Bacteria > Actinomycetota > Streptomyces)
The steps and any description are KEGG's general ones. This genome's genes are matched to them by orthology.
Only part of this genome's gene assignments is listed here.
Class: Metabolism > Metabolism of terpenoids and polyketides

[C5 isoprenoid biosynthesis, non-mevalonate pathway (module M00096, complete in this genome)]
(1) D-Glyceraldehyde 3-phosphate + Pyruvate <=> 1-Deoxy-D-xylulose 5-phosphate. Pyruvate + D-Glyceraldehyde 3-phosphate <=> 1-Deoxy-D-xylulose 5-phosphate + CO2 (R05636, EC 2.2.1.7). Catalysed by 1-deoxy-D-xylulose-5-phosphate synthase: SL103_23595, SL103_26190.
(2) 1-Deoxy-D-xylulose 5-phosphate => 2-C-Methyl-D-erythritol 4-phosphate. Reaction R05688.
(3) 2-C-Methyl-D-erythritol 4-phosphate => 4-(Cytidine 5'-diphospho)-2-C-methyl-D-erythritol. 2-C-Methyl-D-erythritol 4-phosphate + CTP <=> 4-(Cytidine 5'-diphospho)-2-C-methyl-D-erythritol + Diphosphate (R05633, EC 2.7.7.60). Catalysed by 2-C-methyl-D-erythritol 4-phosphate cytidylyltransferase: SL103_32450.
(4) 4-(Cytidine 5'-diphospho)-2-C-methyl-D-erythritol => 2-Phospho-4-(cytidine 5'-diphospho)-2-C-methyl-D-erythritol. 4-(Cytidine 5'-diphospho)-2-C-methyl-D-erythritol + ATP <=> 2-Phospho-4-(cytidine 5'-diphospho)-2-C-methyl-D-erythritol + ADP (R05634, EC 2.7.1.148). Catalysed by 4-diphosphocytidyl-2-C-methyl-D-erythritol kinase: SL103_03540.
(5) 2-Phospho-4-(cytidine 5'-diphospho)-2-C-methyl-D-erythritol => 2-C-Methyl-D-erythritol 2,4-cyclodiphosphate. Reaction R05637.
(6) 2-C-Methyl-D-erythritol 2,4-cyclodiphosphate => 1-Hydroxy-2-methyl-2-butenyl 4-diphosphate. Reaction R08689 or R10859.
(7) 1-Hydroxy-2-methyl-2-butenyl 4-diphosphate => Isopentenyl diphosphate. Reaction R05884.
(8) Isopentenyl diphosphate <=> Dimethylallyl diphosphate (R01123, EC 5.3.3.2). Catalysed by isopentenyl-diphosphate Delta-isomerase: SL103_23670.

[C10-C20 isoprenoid biosynthesis, bacteria (module M00364, complete in this genome)]
(1) Dimethylallyl diphosphate + Isopentenyl diphosphate => Geranyl diphosphate. Dimethylallyl diphosphate + Isopentenyl diphosphate <=> Diphosphate + Geranyl diphosphate (R01658, EC 2.5.1.1). Catalysed by geranylgeranyl diphosphate synthase, type I: SL103_17045.
(2) Geranyl diphosphate + Isopentenyl diphosphate => trans,trans-Farnesyl diphosphate. Geranyl diphosphate + Isopentenyl diphosphate <=> Diphosphate + trans,trans-Farnesyl diphosphate (R02003, EC 2.5.1.10). Catalysed by geranylgeranyl diphosphate synthase, type I: SL103_17045.
(3) trans,trans-Farnesyl diphosphate + Isopentenyl diphosphate => Geranylgeranyl diphosphate. trans,trans-Farnesyl diphosphate + Isopentenyl diphosphate <=> Diphosphate + Geranylgeranyl diphosphate (R02061, EC 2.5.1.29). Catalysed by geranylgeranyl diphosphate synthase, type I: SL103_17045.

[Further reactions]
* Acetyl-CoA <=> Acetoacetyl-CoA. 2 Acetyl-CoA <=> CoA + Acetoacetyl-CoA (R00238, EC 2.3.1.16, 2.3.1.9). Catalysed by acetyl-CoA C-acetyltransferase: SL103_03885, SL103_07530, SL103_13425, SL103_15010, SL103_22275, SL103_23790, SL103_28945.
* trans-Anhydromevalonate 5-phosphate => Isopentenyl phosphate. trans-Anhydromevalonate 5-phosphate <=> Isopentenyl phosphate + CO2 (R12895, EC 4.1.1.126). Catalysed by flavin prenyltransferase: SL103_00950, SL103_01680, SL103_19940.
* Geranyl diphosphate + Isopentenyl diphosphate => 2-cis,6-trans-Farnesyl diphosphate. Geranyl diphosphate + Isopentenyl diphosphate <=> 2-cis,6-trans-Farnesyl diphosphate + Diphosphate (R08528, EC 2.5.1.68). Catalysed by short-chain Z-isoprenyl diphosphate synthase: SL103_30650.
* trans,trans-Farnesyl diphosphate => di-trans,poly-cis-Undecaprenyl diphosphate. trans,trans-Farnesyl diphosphate + 8 Isopentenyl diphosphate <=> di-trans,poly-cis-Undecaprenyl diphosphate + 8 Diphosphate (R06447, EC 2.5.1.31). Catalysed by undecaprenyl diphosphate synthase: SL103_06460.

[Modules complete in this genome]
* C10-C20 isoprenoid biosynthesis, bacteria (M00364)
* C10-C20 isoprenoid biosynthesis, archaea (M00365)
* C5 isoprenoid biosynthesis, non-mevalonate pathway (M00096)
